Methionine Metabolism in Helicobacter pylori 26695
Subsystem of HP (mendessoares/MMinte), a genome-scale metabolic model of Helicobacter pylori 26695. It holds 8 reactions and 4 genes.
The model file names no subsystems; reactions are grouped by the subsystem or pathway that their identifiers have in BiGG, VMH, KEGG or MetaCyc, so a group may be only a fragment of its pathway.

1. S-adenosylhomocysteine nucleosidase (AHCYSNS), EC 3.2.2.9
   S-Adenosyl-L-homocysteine + H2O -> Adenine + S-Ribosyl-L-homocysteine  (cytosol)
   Genes: HP0089

2. S-ribosylhomocysteine cleavage enzyme (RHCCE), EC 4.4.1.21
   S-Ribosyl-L-homocysteine -> 4,5-dihydroxy-2,3-pentanedione + hcys-L  (cytosol)
   Genes: HP0105

3. 4,5-dihydroxy-2,3-pentanedione cyclization (spontaneous) (DHPTDCs)
   4,5-dihydroxy-2,3-pentanedione -> H2O + 4-hydroxy-5-methyl-3(2H)-furanone  (cytosol)

4. O-succinylhomoserine lyase (H2S) (SHSL2r), EC 2.5.1.-, 2.5.1.48
   Hydrogen sulfide + O-Succinyl-L-homoserine <-> H+ + hcys-L + Succinate  (cytosol)
   Genes: HP0106

5. O-succinylhomoserine lyase (elimination), reversible (SHSL4r), EC 2.5.1.48, 4.2.99.9, 4.3.1
   H2O + O-Succinyl-L-homoserine <-> 2-Oxobutanoate + H+ + Ammonium + Succinate  (cytosol)
   Genes: HP0106

6. homoserine O-trans-acetylase (HSERTA), EC 2.3.1.31
   Acetyl-CoA + hom-L <-> O Acetyl L homoserine C6H11NO4 + CoA  (cytosol)

7. O-acetylhomoserine (thiol)-lyase (AHSERL2), EC 2.5.1.49
   O Acetyl L homoserine C6H11NO4 + Hydrogen sulfide -> Acetate + H+ + hcys-L  (cytosol)
   Genes: HP0106

8. methionine adenosyltransferase (METAT), EC 2.5.1.6
   ATP C10H12N5O13P3 + H2O + met-L -> S-Adenosyl-L-methionine + Phosphate + Diphosphate  (cytosol)
   Genes: HP0197